A KEGG organism pathway
Organism: Aggregatibacter actinomycetemcomitans 624 (Prokaryotes > Bacteria > other Gammaproteobacteria > Aggregatibacter)
Genes are placed on KEGG's reference pathway by orthology. The organism may not use every step.

Reaction sequence 1 (genes listed for only part of it):
1. L-Glutamate => L-Glutamyl 5-phosphate. ATP + L-Glutamate <=> ADP + L-Glutamyl 5-phosphate (R00239, EC 2.7.2.11). Catalysed by glutamate 5-kinase: ACT75_05790.
2. L-Glutamyl 5-phosphate => L-Glutamate 5-semialdehyde. Reaction R03313. No gene is listed for this step.
3. L-Glutamate 5-semialdehyde <=> (S)-1-Pyrroline-5-carboxylate. L-Glutamate 5-semialdehyde <=> (S)-1-Pyrroline-5-carboxylate + H2O (R03314). Non-enzymatic.
4. (S)-1-Pyrroline-5-carboxylate <=> L-Proline. L-Proline + NADP+ <=> (S)-1-Pyrroline-5-carboxylate + NADPH + H+ (R01251, EC 1.5.1.2). Catalysed by pyrroline-5-carboxylate reductase: ACT75_02930.

Further reactions:
gamma-L-Glutamylputrescine => gamma-Glutamyl-gamma-aminobutyraldehyde. gamma-L-Glutamylputrescine + H2O + Oxygen <=> gamma-Glutamyl-gamma-aminobutyraldehyde + Ammonia + Hydrogen peroxide (R07415, EC 1.4.3.-). Catalysed by gamma-glutamylputrescine oxidase: ACT75_05935.
(S)-1-Pyrroline-5-carboxylate <=> L-Proline. L-Proline + NAD+ <=> (S)-1-Pyrroline-5-carboxylate + NADH + H+ (R01248, EC 1.5.1.2). Catalysed by pyrroline-5-carboxylate reductase: ACT75_02930.
L-1-Pyrroline-3-hydroxy-5-carboxylate => Hydroxyproline. Hydroxyproline + NAD+ <=> L-1-Pyrroline-3-hydroxy-5-carboxylate + NADH + H+ (R03291, EC 1.5.1.2). Catalysed by pyrroline-5-carboxylate reductase: ACT75_02930.
L-1-Pyrroline-3-hydroxy-5-carboxylate => Hydroxyproline. Hydroxyproline + NADP+ <=> L-1-Pyrroline-3-hydroxy-5-carboxylate + NADPH + H+ (R03293, EC 1.5.1.2). Catalysed by pyrroline-5-carboxylate reductase: ACT75_02930.

Name of this pathway: Arginine and proline metabolism - Aggregatibacter actinomycetemcomitans 624
KEGG pathway aact00330
Class: Metabolism > Amino acid metabolism
